One subsystem of GCA_000020225.1 (dienerlab/2026_strain_course), a genome-scale metabolic model of an organism or community that the file does not name: 88 reactions and 4 genes.

reaction | equation | compartment | EC | gene rule | PMID
Dodecanoyl-[acyl-carrier protein]:malonyl-CoA C-acyltransferase(decarboxylating, oxoacyl- and enoyl-reducing) | H+ + NADH + (2E)-Dodecenoyl-[acp] → NAD + Dodecanoyl-ACP | cytosol | 1.3.1.9 | CP001071_1_1645 | -
dodecanoyl-[acyl-carrier-protein]:malonyl-[acyl-carrier-protein] C-acyltransferase (decarboxylating) | H+ + Dodecanoyl-ACP + Malonyl-acyl-carrierprotein- → CO2 + 3-oxotetradecanoyl-acp + ACP | cytosol | 2.3.1.179, 2.3.1.41 | CP001071_1_1329 or CP001071_1_635 | -
(3R)-3-Hydroxytetradecanoyl-[acyl-carrier-protein]:NADP+ oxidoreductase | NADP + HMA ⇌ H+ + NADPH + 3-oxotetradecanoyl-acp | cytosol | 1.1.1.100 | - | -
(3R)-3-Hydroxybutanoyl-[acyl-carrier-protein] hydro-lyase | (R)-3-Hydroxybutanoyl-[acyl-carrier protein] → H2O + But-2-enoyl-[acyl-carrier protein] | cytosol | 4.2.1.59 | CP001071_1_1928 | -
Butyryl-[acyl-carrier protein]:malonyl-CoA C-acyltransferase(decarboxylating, oxoacyl- and enoyl-reducing) | H+ + NADH + But-2-enoyl-[acyl-carrier protein] → NAD + Butyryl-ACP | cytosol | 1.3.1.9 | CP001071_1_1645 | -
butyryl-[acyl-carrier protein]:malonyl-[acyl-carrier-protein] C-acyltransferase (decarboxylating) | H+ + Butyryl-ACP + Malonyl-acyl-carrierprotein- → CO2 + 3-Oxohexanoyl-[acp] + ACP | cytosol | 2.3.1.179, 2.3.1.41 | CP001071_1_1329 or CP001071_1_635 | -
(3R)-3-Hydroxyhexanoyl-[acyl-carrier-protein]:NADP+ oxidoreductase | NADP + D-3-Hydroxyhexanoyl-[acp] ⇌ H+ + NADPH + 3-Oxohexanoyl-[acp] | cytosol | 1.1.1.100 | - | -
Butyryl-[acyl-carrier protein]:malonyl-CoA C-acyltransferase(decarboxylating, oxoacyl- and enoyl-reducing and thioester-hydrolysing) | H+ + NADPH + But-2-enoyl-[acyl-carrier protein] → NADP + Butyryl-ACP | cytosol | 1.3.1.10, 1.3.1.104, 1.3.1.39 | CP001071_1_1645 | -
3-hydroxyacyl-[acyl-carrier-protein] dehydratase (n-C4:0) | (R)-3-Hydroxyacyl-[acyl-carrier protein] ⇌ H2O + But-2-enoyl-[acyl-carrier protein] | cytosol | 4.2.1.59 | CP001071_1_1928 | -
(3R)-3-Hydroxybutanoyl-[acyl-carrier-protein] hydro-lyase | D-3-Hydroxyhexanoyl-[acp] ⇌ H2O + (2E)-Hexenoyl-[acp] | cytosol | 4.2.1.59 | CP001071_1_1928 | -
Hexanoyl-[acyl-carrier protein]:malonyl-CoA C-acyltransferase(decarboxylating, oxoacyl- and enoyl-reducing) | H+ + NADH + (2E)-Hexenoyl-[acp] → NAD + Hexanoyl-ACP | cytosol | 1.3.1.9 | CP001071_1_1645 | -
hexanoyl-[acyl-carrier protein]:malonyl-[acyl-carrier-protein] C-acyltransferase (decarboxylating) | H+ + Hexanoyl-ACP + Malonyl-acyl-carrierprotein- → CO2 + 3-oxooctanoyl-acp + ACP | cytosol | 2.3.1.179, 2.3.1.41 | CP001071_1_1329 or CP001071_1_635 | -
(3R)-3-Hydroxyoctanoyl-[acyl-carrier-protein]:NADP+ oxidoreductase | NADP + (R)-3-Hydroxyoctanoyl-[acyl-carrier protein] ⇌ H+ + NADPH + 3-oxooctanoyl-acp | cytosol | 1.1.1.100 | - | -
Hexanoyl-[acyl-carrier protein]:oxoacyl- and enoyl-reducing and thioester-hydrolysing) | H+ + NADPH + (2E)-Hexenoyl-[acp] → NADP + Hexanoyl-ACP | cytosol | 1.3.1.10, 1.3.1.104, 1.3.1.39 | CP001071_1_1645 | -
(3R)-3-Hydroxypalmitoyl-[acyl-carrier-protein] hydro-lyase | R-3-hydroxypalmitoyl-acyl-carrierprotein- ⇌ H2O + (2E)-Hexadecenoyl-[acp] | cytosol | 4.2.1.59 | CP001071_1_1928 | -
Hexadecanoyl-[acyl-carrier protein]:malonyl-CoA C-acyltransferase(decarboxylating, oxoacyl- and enoyl-reducing) | H+ + NADH + (2E)-Hexadecenoyl-[acp] → NAD + hexadecanoyl-acp | cytosol | 1.3.1.9 | CP001071_1_1645 | -
Hexadecanoyl-[acyl-carrier protein:malonyl-CoA C-acyltransferase(decarboxylating, oxoacyl- and enoyl-reducing and thioester-hydrolysing) | H+ + NADPH + (2E)-Hexadecenoyl-[acp] → NADP + hexadecanoyl-acp | cytosol | 1.3.1.10, 1.3.1.104, 1.3.1.39 | CP001071_1_1645 | -
trans hexadecenoyl-[acp] reductase | H+ + NADH + (2E)-Hexadecenoyl-[acp] → NAD + Palmitoyl-ACP | cytosol | 1.3.1.9 | CP001071_1_1645 | -
3-oxoacyl-[acyl-carrier-protein] synthase (n-C18:0) | H+ + Malonyl-acyl-carrierprotein- + Palmitoyl-ACP → CO2 + ACP + 3-Oxooctadecanoyl-[acyl-carrier protein] | cytosol | 2.3.1.179, 2.3.1.41 | CP001071_1_1329 | -
3-oxoacyl-[acyl-carrier-protein] reductase (n-C18:0) | H+ + NADPH + 3-Oxooctadecanoyl-[acyl-carrier protein] ⇌ NADP + R-3-Hydroxyoctadecanoyl-acyl-carrierprotein- | cytosol | 1.1.1.100 | - | -
3-hydroxyacyl-[acyl-carrier-protein] dehydratase (n-C18:0) | R-3-Hydroxyoctadecanoyl-acyl-carrierprotein- → H2O + trans-octadec-2-enoyl-[acyl-carrier protein] | cytosol | 4.2.1.59 | CP001071_1_1928 | -
trans hexadecenoyl-[acp] reductase (NADPH, B-specific) | H+ + NADPH + (2E)-Hexadecenoyl-[acp] ⇌ NADP + Palmitoyl-ACP | cytosol | 1.3.1.10, 1.3.1.104, 1.3.1.39 | CP001071_1_1645 | -
(3R)-3-Hydroxybutanoyl-[acyl-carrier-protein] hydro-lyase | (R)-3-Hydroxyoctanoyl-[acyl-carrier protein] → H2O + (2E)-Octenoyl-[acp] | cytosol | 4.2.1.59 | CP001071_1_1928 | -
Octanoyl-[acyl-carrier protein]:malonyl-CoA C-acyltransferase(decarboxylating, oxoacyl- and enoyl-reducing) | H+ + NADH + (2E)-Octenoyl-[acp] → NAD + Octanoyl-ACP | cytosol | 1.3.1.9 | CP001071_1_1645 | -
Octanoyl-[acyl-carrier protein]:malonyl-[acyl-carrier-protein] C-acyltransferase (decarboxylating) | H+ + Octanoyl-ACP + Malonyl-acyl-carrierprotein- → CO2 + 3-oxodecanoyl-acp + ACP | cytosol | 2.3.1.179, 2.3.1.41 | CP001071_1_1329 or CP001071_1_635 | -
(3R)-3-Hydroxydecanoyl-[acyl-carrier-protein]:NADP+ oxidoreductase | H+ + NADPH + 3-oxodecanoyl-acp → NADP + (R)-3-Hydroxydecanoyl-[acyl-carrier protein] | cytosol | 1.1.1.100 | - | -
(3R)-3-Hydroxybutanoyl-[acyl-carrier-protein] hydro-lyase | (R)-3-Hydroxydecanoyl-[acyl-carrier protein] ⇌ H2O + (2E)-Decenoyl-[acp] | cytosol | 4.2.1.59 | CP001071_1_1928 | -
Decanoyl-[acyl-carrier protein]:malonyl-CoA C-acyltransferase(decarboxylating, oxoacyl- and enoyl-reducing) | H+ + NADH + (2E)-Decenoyl-[acp] → NAD + Decanoyl-ACP | cytosol | 1.3.1.9 | CP001071_1_1645 | -
Decanoyl-[acyl-carrier protein]:malonyl-[acyl-carrier-protein] C-acyltransferase (decarboxylating) | H+ + Decanoyl-ACP + Malonyl-acyl-carrierprotein- → CO2 + 3-oxododecanoyl-acp + ACP | cytosol | 2.3.1.179, 2.3.1.41 | CP001071_1_1329 or CP001071_1_635 | -
(3R)-3-Hydroxydodecanoyl-[acyl-carrier-protein]:NADP+ oxidoreductase | NADP + D-3-Hydroxydodecanoyl-[acp] ⇌ H+ + NADPH + 3-oxododecanoyl-acp | cytosol | 1.1.1.100 | - | -
Decanoyl-[acyl-carrier protein]:malonyl-CoA C-acyltransferase(decarboxylating, oxoacyl- and enoyl-reducing and thioester-hydrolysing) | H+ + NADPH + (2E)-Decenoyl-[acp] → NADP + Decanoyl-ACP | cytosol | 1.3.1.10, 1.3.1.104, 1.3.1.39 | CP001071_1_1645 | -
Octanoyl-[acyl-carrier protein]:malonyl-CoA C-acyltransferase(decarboxylating, oxoacyl- and enoyl-reducing and thioester-hydrolysing) | H+ + NADPH + (2E)-Octenoyl-[acp] → NADP + Octanoyl-ACP | cytosol | 1.3.1.10, 1.3.1.104, 1.3.1.39 | CP001071_1_1645 | -
(3R)-3-Hydroxypalmitoyl-[acyl-carrier-protein] hydro-lyase | HMA ⇌ H2O + (2E)-Tetradecenoyl-[acp] | cytosol | 4.2.1.59 | CP001071_1_1928 | -
Tetradecanoyl-[acyl-carrier protein]:malonyl-CoA C-acyltransferase(decarboxylating, oxoacyl- and enoyl-reducing) | H+ + NADH + (2E)-Tetradecenoyl-[acp] → NAD + Myristoyl-ACP | cytosol | 1.3.1.9 | CP001071_1_1645 | -
Tetradecanoyl-[acyl-carrier protein]:malonyl-[acyl-carrier-protein] C-acyltransferase (decarboxylating) | H+ + Myristoyl-ACP + Malonyl-acyl-carrierprotein- → CO2 + 3-oxohexadecanoyl-acp + ACP | cytosol | 2.3.1.179, 2.3.1.41 | CP001071_1_1329 or CP001071_1_635 | -
(3R)-3-Hydroxypalmitoyl-[acyl-carrier-protein]:NADP+ oxidoreductase | NADP + R-3-hydroxypalmitoyl-acyl-carrierprotein- ⇌ H+ + NADPH + 3-oxohexadecanoyl-acp | cytosol | 1.1.1.100 | - | -
Tetradecanoyl-[acyl-carrier protein]:malonyl-CoA C-acyltransferase(decarboxylating, oxoacyl- and enoyl-reducing and thioester-hydrolysing) | H+ + NADPH + (2E)-Tetradecenoyl-[acp] → NADP + Myristoyl-ACP | cytosol | 1.3.1.10, 1.3.1.104, 1.3.1.39 | CP001071_1_1645 | -
(3R)-3-Hydroxybutanoyl-[acyl-carrier protein]:NADP+ oxidoreductase | NADP + (R)-3-Hydroxybutanoyl-[acyl-carrier protein] ⇌ H+ + NADPH + Acetoacetyl-ACP | cytosol | 1.1.1.100 | - | -
Acyl-[acyl-carrier-protein]:malonyl-[acyl-carrier-protein] C-acyltransferase (decarboxylating) | H+ + Malonyl-acyl-carrierprotein- + Acetyl-ACP → CO2 + Acetoacetyl-ACP + ACP | cytosol | 2.3.1.179, 2.3.1.41 | CP001071_1_1329 or CP001071_1_635 | -
Dodecanoyl-[acyl-carrier protein]: malonyl-CoA C-acyltransferase(decarboxylating, oxoacyl- and enoyl-reducing and thioester-hydrolysing) | H+ + NADPH + (2E)-Dodecenoyl-[acp] → NADP + Dodecanoyl-ACP | cytosol | 1.3.1.10, 1.3.1.104, 1.3.1.39 | CP001071_1_1645 | -
4-methyl-3-oxo-hexanoyl-ACP:NADP+ oxidoreductase | H+ + NADPH + 4-methyl-3-oxo-hexanoyl-ACP ⇌ NADP + 4-methyl-3-hydroxy-hexanoyl-ACP | cytosol | 1.1.1.100 | - | -
6-methyl-3-oxo-octanoyl-ACP:NADP+ oxidoreductase | H+ + NADPH + 6-methyl-3-oxo-octanoyl-ACP ⇌ NADP + 6-methyl-3-hydroxy-octanoyl-ACP | cytosol | 1.1.1.100 | - | -
8-methyl-3-oxo-decanoyl-ACP:NADP+ oxidoreductase | H+ + NADPH + 8-methyl-3-oxo-decanoyl-ACP ⇌ NADP + 8-methyl-3-hydroxy-decanoyl-ACP | cytosol | 1.1.1.100 | - | -
10-methyl-3-oxo-dodecanoyl-ACP:NADP+ oxidoreductase | H+ + NADPH + 10-methyl-3-oxo-dodecanoyl-ACP ⇌ NADP + 10-methyl-3-hydroxy-dodecanoyl-ACP | cytosol | 1.1.1.100 | - | -
12-methyl-3-oxo-tetra-decanoyl-ACP:NADP+ oxidoreductase | H+ + NADPH + 12-methyl-3-oxo-tetra-decanoyl-ACP ⇌ NADP + 12-methyl-3-hydroxy-tetra-decanoyl-ACP | cytosol | 1.1.1.100 | - | -
14-methyl-3-oxo-hexa-decanoyl-ACP:NADP+ oxidoreductase | H+ + NADPH + 14-methyl-3-oxo-hexa-decanoyl-ACP ⇌ NADP + 14-methyl-3-hydroxy-hexa-decanoyl-ACP | cytosol | 1.1.1.100 | - | -
5-methyl-3-oxo-hexanoyl-ACP:NADP+ oxidoreductase | H+ + NADPH + 5-methyl-3-oxo-hexanoyl-ACP ⇌ NADP + 5-methyl-3-hydroxy-hexanoyl-ACP | cytosol | 1.1.1.100 | - | -
7-methyl-3-oxo-octanoyl-ACP:NADP+ oxidoreductase | H+ + NADPH + 7-methyl-3-oxo-octanoyl-ACP ⇌ NADP + 7-methyl-3-hydroxy-octanoyl-ACP | cytosol | 1.1.1.100 | - | -
9-methyl-3-oxo-decanoyl-ACP:NADP+ oxidoreductase | H+ + NADPH + 9-methyl-3-oxo-decanoyl-ACP ⇌ NADP + 9-methyl-3-hydroxy-decanoyl-ACP | cytosol | 1.1.1.100 | - | -
11-methyl-3-oxo-dodecanoyl-ACP:NADP+ oxidoreductase | H+ + NADPH + 11-methyl-3-oxo-dodecanoyl-ACP ⇌ NADP + 11-methyl-3-hydroxy-dodecanoyl-ACP | cytosol | 1.1.1.100 | - | -
13-methyl-3-oxo-tetra-decanoyl-ACP:NADP+ oxidoreductase | H+ + NADPH + 13-methyl-3-oxo-tetra-decanoyl-ACP ⇌ NADP + 13-methyl-3-hydroxy-tetra-decanoyl-ACP | cytosol | 1.1.1.100 | - | -
15-methyl-3-oxo-hexa-decanoyl-ACP:NADP+ oxidoreductase | H+ + NADPH + 15-methyl-3-oxo-hexa-decanoyl-ACP ⇌ NADP + 15-methyl-3-hydroxy-hexa-decanoyl-ACP | cytosol | 1.1.1.100 | - | -
4-methyl-3-oxo-pentanoyl-ACP:NADP+ oxidoreductase | H+ + NADPH + 4-methyl-3-oxo-pentanoyl-ACP ⇌ NADP + 4-methyl-3-hydroxy-pentanoyl-ACP | cytosol | 1.1.1.100 | - | -
6-methyl-3-oxo-heptanoyl-ACP:NADP+ oxidoreductase | H+ + NADPH + 6-methyl-3-oxo-heptanoyl-ACP ⇌ NADP + 6-methyl-3-hydroxy-heptanoyl-ACP | cytosol | 1.1.1.100 | - | -
8-methyl-3-oxo-nonanoyl-ACP:NADP+ oxidoreductase | H+ + NADPH + 8-methyl-3-oxo-nonanoyl-ACP ⇌ NADP + 8-methyl-3-hydroxy-nonanoyl-ACP | cytosol | 1.1.1.100 | - | -
10-methyl-3-oxo-undecanoyl-ACP:NADP+ oxidoreductase | H+ + NADPH + 10-methyl-3-oxo-undecanoyl-ACP ⇌ NADP + 10-methyl-3-hydroxy-undecanoyl-ACP | cytosol | 1.1.1.100 | - | -
12-methyl-3-oxo-tridecanoyl-ACP:NADP+ oxidoreductase | H+ + NADPH + 12-methyl-3-oxo-tridecanoyl-ACP ⇌ NADP + 12-methyl-3-hydroxy-tridecanoyl-ACP | cytosol | 1.1.1.100 | - | -
14-methyl-3-oxo-pentadecanoyl-ACP:NADP+ oxidoreductase | H+ + NADPH + 14-methyl-3-oxo-pentadecanoyl-ACP ⇌ NADP + 14-methyl-3-hydroxy-pentadecanoyl-ACP | cytosol | 1.1.1.100 | - | -
3-Hydroxyoctodecanoyl-ACP:NADP+ oxidoreductase | H+ + NADPH + 3-Oxooctodecanoyl-ACP ⇌ NADP + 3-Hydroxyoctodecanoyl-ACP | cytosol | 1.1.1.100 | - | -
acyl-[acyl-carrier-protein]:NAD+ oxidoreductase | H+ + NADH + trans-2,3-Dehydroacyl-[acyl-carrier protein] → NAD + Acyl-[acyl-carrier protein] | cytosol | 1.3.1.9 | CP001071_1_1645 | -
Acyl-[acyl-carrier protein]:NADP+ oxidoreductase (A-specific) | H+ + NADPH + trans-2,3-Dehydroacyl-[acyl-carrier protein] → NADP + Acyl-[acyl-carrier protein] | cytosol | 1.3.1.10, 1.3.1.104, 1.3.1.39 | CP001071_1_1645 | -
(3R)-3-Hydroxypalmitoyl-[acyl-carrier protein] hydro-lyase | R-3-hydroxypalmitoyl-acyl-carrierprotein- ⇌ H2O + 2-Hexadecenoyl-[acyl-carrier protein] | cytosol | 4.2.1.59 | CP001071_1_1928 | -
rxn07579 | H+ + NADH + (2E)-Octadecenoyl-[acp] → NAD + Stearoyl-[acyl-carrier protein] | cytosol | 1.3.1.9 | CP001071_1_1645 | -
3-oxoacyl-[acyl-carrier-protein] synthase (n-C12:1) | H+ + Malonyl-acyl-carrierprotein- + cis-dec-3-enoyl-[acyl-carrier protein] → CO2 + ACP + 3-oxo-cis-dodec-5-enoyl-[acyl-carrier protein] | cytosol | 2.3.1.179, 2.3.1.41 | CP001071_1_1329 | -
3-oxoacyl-[acyl-carrier-protein] reductase (n-C12:1) | H+ + NADPH + 3-oxo-cis-dodec-5-enoyl-[acyl-carrier protein] ⇌ NADP + (R)-3-hydroxy-cis-dodec-5-enoyl-[acyl-carrier protein] | cytosol | 1.1.1.100 | - | -
3-hydroxyacyl-[acyl-carrier-protein] dehydratase (n-C12:1) | (R)-3-hydroxy-cis-dodec-5-enoyl-[acyl-carrier protein] → H2O + trans-3-cis-5-dodecenoyl-[acyl-carrier protein] | cytosol | 4.2.1.59 | CP001071_1_1928 | -
enoyl-[acyl-carrier-protein] reductase (NADH) (n-C12:1) | H+ + NADH + trans-3-cis-5-dodecenoyl-[acyl-carrier protein] ⇌ NAD + cis-dodec-5-enoyl-[acyl-carrier protein] | cytosol | 1.3.1.9 | CP001071_1_1645 | -
3-oxoacyl-[acyl-carrier-protein] synthase (n-C14:1) | H+ + Malonyl-acyl-carrierprotein- + cis-dodec-5-enoyl-[acyl-carrier protein] → CO2 + ACP + 3-oxo-cis-myristol-7-eoyl-[acyl-carrier protein] | cytosol | 2.3.1.179, 2.3.1.41 | CP001071_1_1329 | -
3-oxoacyl-[acyl-carrier-protein] reductase (n-C14:1) | H+ + NADPH + 3-oxo-cis-myristol-7-eoyl-[acyl-carrier protein] ⇌ NADP + (R)-3-hydroxy-cis-myristol-7-eoyl-[acyl-carrier protein] | cytosol | 1.1.1.100 | - | -
3-hydroxyacyl-[acyl-carrier-protein] dehydratase (n-C14:1) | (R)-3-hydroxy-cis-myristol-7-eoyl-[acyl-carrier protein] → H2O + trans-3-cis-7-myristoleoyl-[acyl-carrier protein] | cytosol | 4.2.1.59 | CP001071_1_1928 | -
enoyl-[acyl-carrier-protein] reductase (NADH) (n-C14:1) | H+ + NADH + trans-3-cis-7-myristoleoyl-[acyl-carrier protein] ⇌ NAD + Tetradecenoyl-ACP | cytosol | 1.3.1.9 | CP001071_1_1645 | -
3-oxoacyl-[acyl-carrier-protein] synthase (n-C16:1) | H+ + Malonyl-acyl-carrierprotein- + Tetradecenoyl-ACP → CO2 + ACP + 3-oxo-cis-palm-9-eoyl-[acyl-carrier protein] | cytosol | 2.3.1.179, 2.3.1.41 | CP001071_1_1329 | -
3-oxoacyl-[acyl-carrier-protein] reductase (n-C16:1) | H+ + NADPH + 3-oxo-cis-palm-9-eoyl-[acyl-carrier protein] ⇌ NADP + (R)-3-hydroxy-cis-palm-9-eoyl-[acyl-carrier protein] | cytosol | 1.1.1.100 | - | -
3-hydroxyacyl-[acyl-carrier-protein] dehydratase (n-C16:1) | (R)-3-hydroxy-cis-palm-9-eoyl-[acyl-carrier protein] → H2O + trans-3-cis-9-palmitoleoyl-[acyl-carrier protein] | cytosol | 4.2.1.59 | CP001071_1_1928 | -
enoyl-[acyl-carrier-protein] reductase (NADH) (n-C16:1) | H+ + NADH + trans-3-cis-9-palmitoleoyl-[acyl-carrier protein] ⇌ NAD + Hexadecenoyl-ACP | cytosol | 1.3.1.9 | CP001071_1_1645 | -
3-oxoacyl-[acyl-carrier-protein] synthase (n-C18:1) | H+ + Malonyl-acyl-carrierprotein- + Hexadecenoyl-ACP → CO2 + ACP + 3-oxo-cis-vacc-11-enoyl-[acyl-carrier protein] | cytosol | 2.3.1.179, 2.3.1.41 | CP001071_1_1329 | -
3-oxoacyl-[acyl-carrier-protein] reductase (n-C18:1) | H+ + NADPH + 3-oxo-cis-vacc-11-enoyl-[acyl-carrier protein] ⇌ NADP + (R)-3-hydroxy-cis-vacc-11-enoyl-[acyl-carrier protein] | cytosol | 1.1.1.100 | - | -
3-hydroxyacyl-[acyl-carrier-protein] dehydratase (n-C18:1) | (R)-3-hydroxy-cis-vacc-11-enoyl-[acyl-carrier protein] → H2O + trans-3-cis-11-vacceoyl-[acyl-carrier protein] | cytosol | 4.2.1.59 | CP001071_1_1928 | -
enoyl-[acyl-carrier-protein] reductase (NADH) (n-C18:1) | H+ + NADH + trans-3-cis-11-vacceoyl-[acyl-carrier protein] ⇌ NAD + Octadecenoyl-ACP | cytosol | 1.3.1.9 | CP001071_1_1645 | -
enoyl-[acyl-carrier-protein] reductase (NADPH) (n-C18:1) | H+ + NADPH + trans-3-cis-11-vacceoyl-[acyl-carrier protein] ⇌ NADP + Octadecenoyl-ACP | cytosol | 1.3.1.10, 1.3.1.104, 1.3.1.39 | CP001071_1_1645 | -
enoyl-[acyl-carrier-protein] reductase (NADPH) (n-C16:1) | H+ + NADPH + trans-3-cis-9-palmitoleoyl-[acyl-carrier protein] ⇌ NADP + Hexadecenoyl-ACP | cytosol | 1.3.1.10, 1.3.1.104, 1.3.1.39 | CP001071_1_1645 | -
enoyl-[acyl-carrier-protein] reductase (NADPH) (n-C14:1) | H+ + NADPH + trans-3-cis-7-myristoleoyl-[acyl-carrier protein] ⇌ NADP + Tetradecenoyl-ACP | cytosol | 1.3.1.10, 1.3.1.104, 1.3.1.39 | CP001071_1_1645 | -
enoyl-[acyl-carrier-protein] reductase (NADPH) (n-C12:1) | H+ + NADPH + trans-3-cis-5-dodecenoyl-[acyl-carrier protein] ⇌ NADP + cis-dodec-5-enoyl-[acyl-carrier protein] | cytosol | 1.3.1.10, 1.3.1.104, 1.3.1.39 | CP001071_1_1645 | -
b-ketoacyl synthetase (Iso-C14:0) | 12 H+ + 8 NADPH + 4 Malonyl-acyl-carrierprotein- + Iso-C6:0 ACP → 4 H2O + 4 CO2 + 8 NADP + 4 ACP + Iso-C14:0 ACP | cytosol | 2.3.1.179, 2.3.1.41 | CP001071_1_1329 | -
b-ketoacyl synthetase (Iso-C15:0) | 12 H+ + 8 NADPH + 4 Malonyl-acyl-carrierprotein- + Iso-C7:0 ACP → 4 H2O + 4 CO2 + 8 NADP + 4 ACP + iso-C15:0 ACP | cytosol | 2.3.1.179, 2.3.1.41 | CP001071_1_1329 | -
b-ketoacyl synthetase (C15:0) | 15 H+ + 10 NADPH + 5 Malonyl-acyl-carrierprotein- + Fatty Acid (n-C5:0 ACP) → 5 H2O + 5 CO2 + 10 NADP + 5 ACP + pentadecanoyl-ACP (n-C15:0ACP) | cytosol | 2.3.1.179, 2.3.1.41 | CP001071_1_1329 | -
b-ketoacyl synthetase (Iso-C16:0) | 15 H+ + 10 NADPH + 5 Malonyl-acyl-carrierprotein- + Iso-C6:0 ACP → 5 H2O + 5 CO2 + 10 NADP + 5 ACP + Iso-C16:0 ACP | cytosol | 2.3.1.179, 2.3.1.41 | CP001071_1_1329 | -
b-ketoacyl synthetase (C17:0) | 18 H+ + 12 NADPH + 6 Malonyl-acyl-carrierprotein- + Fatty Acid (n-C5:0 ACP) → 6 H2O + 6 CO2 + 12 NADP + 6 ACP + heptadecanoyl-ACP (n-C17:0ACP) | cytosol | 2.3.1.179, 2.3.1.41 | CP001071_1_1329 | -

Subsystem: fatty acid elongation -- saturated